Riboflavin metabolism in Gloeobacter violaceus (strain PCC 7421)
Subsystem of Path2Models BMID000000141633, a genome-scale metabolic model of Gloeobacter violaceus (strain PCC 7421). It holds 12 reactions and 12 genes.
The model assigns no subsystems; reactions are grouped by the KEGG pathway of their KEGG reaction, so a group may be only a fragment of its pathway. Arrows are two-way because the pipeline did not curate directions.

reaction | equation | compartment | EC | gene rule | PMID
ATP:FMN adenylyltransferase | H(+) + ATP + flavin mononucleotide <=> diphosphate(3-) + FAD | intracellular | 2.7.7.2 | gvip018 | -
GTP 7,8-8,9-dihydrolase (diphosphate-forming) | 3 H2O + GTP <=> 2 H(+) + diphosphate(3-) + formate + 2,5-diamino-4-hydroxy-6-(5-phosphonatoribosylamino)pyrimidine(3-) | intracellular | 3.5.4.25 | gvip130 or MetaCyc_GH9A_997_MONOMER | -
2,5-Diamino-6-hydroxy-4-(5-phosphoribosylamino)-pyrimidine 2-aminohydrolase | H(+) + H2O + 2,5-diamino-4-hydroxy-6-(5-phosphonatoribosylamino)pyrimidine(3-) <=> NH4(+) + 5-amino-6-(5-phospho-D-ribosylamino)uracil | intracellular | 3.5.4.26 | gvip175 or MetaCyc_GH9A_3581_MONOMER | -
5-amino-6-(5-phosphoribitylamino)uracil:NADP+ 1'-oxidoreductase | H(+) + 5-amino-6-(5-phospho-D-ribosylamino)uracil + NADPH <=> 5-amino-6-(5-phospho-D-ribitylamino)uracil + NADP(+) | intracellular | 1.1.1.193 | glr3534 or gvip175 | -
R07280 | 5-amino-6-(D-ribitylamino)uracil + phosphate <=> 5-amino-6-(5-phospho-D-ribitylamino)uracil + H2O | intracellular | 3.1.3.- | - | -
FMNH2:NADP+ oxidoreductase | 2 H(+) + flavin mononucleotide + NADPH <=> FMNH2 + NADP(+) | intracellular | 1.5.1.-, 1.5.1.29, 1.5.1.38, 1.5.1.39 | gll2765 or MetaCyc_GH9A_2800_MONOMER | -
FMNH2:NAD+ oxidoreductase | 2 H(+) + NADH(2-) + flavin mononucleotide <=> FMNH2 + NAD(+) | intracellular | 1.5.1.-, 1.5.1.29, 1.5.1.39, 1.5.1.41, 1.5.1.42 | gll2765 | -
D-ribulose 5-phosphate formate-lyase (L-3,4-dihydroxybutan-2-one 4-phosphate-forming) | H(+) + 1-deoxy-L-glycero-tetrulose 4-phosphate + formate <=> D-ribulose 5-phosphate(2-) | intracellular | 4.1.99.12 | gvip130 | -
ATP:riboflavin 5'-phosphotransferase | H(+) + flavin mononucleotide + ADP <=> riboflavin + ATP | intracellular | 2.7.1.26 | gvip018 | -
6,7-Dimethyl-8-(1-D-ribityl)lumazine:6,7-dimethyl-8-(1-D-ribityl)lumazine 2,3-butanediyltransferase | H(+) + riboflavin + 5-amino-6-(D-ribitylamino)uracil <=> H(+) + 2 6,7-dimethyl-8-(1-D-ribityl)lumazine | intracellular | 2.5.1.9 | gvip489 or MetaCyc_GH9A_3653_MONOMER | -
5-amino-6-(D-ribitylamino)uracil butanedionetransferase | H(+) + 6,7-dimethyl-8-(1-D-ribityl)lumazine + 2 H2O + phosphate <=> H(+) + 1-deoxy-L-glycero-tetrulose 4-phosphate + 5-amino-6-(D-ribitylamino)uracil | intracellular | 2.5.1.78, 2.5.1.9 | gvip144 or MetaCyc_GH9A_1051_MONOMER | -
CTP:riboflavin 5'-phosphotransferase | H(+) + CDP + flavin mononucleotide <=> riboflavin + CTP(3-) | intracellular | 2.7.1.161 | gvip018 | -